Escherichia coli K12 SEED model (migp11/consistency-analysis): Tryptophan synthesis
Organism: Escherichia coli K-12
9 reactions and 6 genes.

1. Chorismate pyruvate-lyase (amino-accepting), EC 4.1.3.27
   L-Glutamine + Chorismate => Pyruvate + DL-Glutaminic acid + H+ + Anthranilate  (cytosol)
   Genes: peg.1250 and peg.1251

2. N-(5-Phospho-D-ribosyl)anthranilate:pyrophosphate, EC 2.4.2.18
   Anthranilate + PRPP => PPi + N-5-phosphoribosyl-anthranilate  (cytosol)
   Genes: peg.1250

3. N-(5-Phospho-beta-D-ribosyl)anthranilate ketol-isomerase, EC 5.3.1.24
   N-5-phosphoribosyl-anthranilate <=> 1-(2-carboxyphenylamino)-1-deoxyribulose 5-phosphate  (cytosol)
   Genes: peg.1249

4. 1-(2-Carboxyphenylamino)-1-deoxy-D-ribulose-5-phosphate, EC 4.1.1.48
   H+ + 1-(2-carboxyphenylamino)-1-deoxyribulose 5-phosphate => H2O + CO2 + Indoleglycerol phosphate  (cytosol)
   Genes: peg.1249

5. (1S,2R)-1-C-(indol-3-yl)glycerol 3-phosphate, EC 4.1.2.8
   Indoleglycerol phosphate <=> Glyceraldehyde3-phosphate + indol  (cytosol)
   Genes: peg.1247 and peg.1248

6. L-Serine hydro-lyase (adding indoleglycerol-phosphate), EC 4.2.1.20
   DL-Serine_C3H7NO3 + Indoleglycerol phosphate <=> H2O + alpha-Amino-beta-(3-indolyl)-propionic acid + Glyceraldehyde3-phosphate  (cytosol)
   Genes: peg.1247 and peg.1248

7. L-Serine hydro-lyase (adding indoleglycerol-phosphate), EC 4.2.1.20
   DL-Serine_C3H7NO3 + indol <=> H2O + alpha-Amino-beta-(3-indolyl)-propionic acid  (cytosol)
   Genes: peg.1247 and peg.1248

8. N-(5'-Phospho-D-ribosylformimino)-5-amino-1-, EC 5.3.1.16
   phosphoribosylformiminoaicar-phosphate <=> phosphoribulosylformimino-AICAR-phosphate  (cytosol)
   Genes: peg.1999

9. Chorismate pyruvate-lyase (amino-accepting), EC 4.1.3.27
   NH3 + Chorismate => H2O + Pyruvate + H+ + Anthranilate  (cytosol)
   Genes: peg.1250 and peg.1251